Streptomycin biosynthesis in Lachnospiraceae bacterium 2_1_46FAA
Subsystem of 742723.0 (lanl/friendlyNets), a genome-scale metabolic model of Lachnospiraceae bacterium 2_1_46FAA. It holds 3 reactions and 3 genes.
The model file names no subsystems; reactions are grouped by the subsystem or pathway that their identifiers have in BiGG, VMH, KEGG or MetaCyc, so a group may be only a fragment of its pathway.

1. dTTP:alpha-D-glucose-1-phosphate thymidylyltransferase, EC 2.7.7.24
   Glucose-1-phosphate + TTP => PPi + dTDPglucose  (cytosol)
   Genes: EGG80615.1

2. dTDPglucose 4,6-hydro-lyase, EC 4.2.1.46
   dTDPglucose => dTDP-4-oxo-6-deoxy-D-glucose + H2O  (cytosol)
   Genes: EGG80614.1

3. ATP:D-glucose 6-phosphotransferase, EC 2.7.1.1, 2.7.1.2
   ATP + D-Glucose => ADP + H+ + D-glucose-6-phosphate  (cytosol)
   Genes: EGG85385.1

Genes: EGG80614.1, EGG80615.1, EGG85385.1